KBase model GCF_000093025.1: Fructose and mannose metabolism
Organism: Methylotenera versatilis 301
3 reactions and 3 genes.
The model file names no subsystems; reactions are grouped by the subsystem or pathway that their identifiers have in BiGG, VMH, KEGG or MetaCyc, so a group may be only a fragment of its pathway.

- GTP + D-Mannose1-phosphate ⇌ PPi + GDP-mannose in the cytosol. GTP:alpha-D-mannose-1-phosphate guanylyltransferase (EC 2.7.7.13), encoded by M301_RS03745.
- ATP + D-fructose-1-phosphate ⇌ ADP + H+ + D-fructose-1,6-bisphosphate in the cytosol. ATP:D-fructose-1-phosphate 6-phosphotransferase (EC 2.7.1.56), encoded by M301_RS05765.
- D-fructose-1-phosphate ⇌ Glycerone-phosphate + D-Glyceraldehyde in the cytosol. D-Fructose 1-phosphate D-glyceraldehyde-3-phosphate-lyase (EC 4.1.2.13), encoded by M301_RS10925.

Genes: M301_RS03745, M301_RS05765, M301_RS10925